One subsystem of SciMM904wyr1 (JBEI/jqmm), a genome-scale metabolic model of Saccharomyces cerevisiae S288C: 44 reactions and 39 genes.

1. Choline kinase, EC 2.7.1.32
   ATP + Choline -> ADP + Choline phosphate + H+  (cytosol)
   Genes: CKI1 [YLR133W]

2. Choline phosphate cytididyltransferase, EC 2.7.7.15
   Choline phosphate + CTP + H+ -> CDPcholine + Diphosphate  (cytosol)
   Genes: PCT1 [YGR202C]

3. Diacylglycerol cholinephosphotransferase  yeast specific
   0.01 1,2-Diacylglycerol, yeast-specific + CDPcholine -> CMP + H+ + 0.01 Phosphatidylcholine, yeast-specific  (cytosol)
   Genes: CPT1 [YNL130C] or EPT1 [YHR123W]

4. CDP Diacylglycerol synthetase  yeast specific  mitochondrial
   CTP + H+ + 0.01 Phosphatidate, yeast-specific <-> 0.01 CDPdiacylglycerol, yeast-specific + Diphosphate  (mitochondrion)
   Genes: CDS1 [YBR029C]

5. CDP diacylglycerol  serine O phosphatidyltransferae  yeast specific  mitochondrial
   0.01 CDPdiacylglycerol, yeast-specific + Glycerol 3-phosphate <-> CMP + H+ + 0.01 Phosphatidylglycerophosphate, yeast-specific  (mitochondrion)
   Genes: PGS1 [YCL004W]

6. Phosphatidylglycerol phosphate phosphatase A  yeast specific  mitochondrial
   H2O + 0.01 Phosphatidylglycerophosphate, yeast-specific -> 0.01 Phosphatidylglycerol, yeast-specific + Phosphate  (mitochondrion)

7. Cardiolipin synthase  yeast specific  mitochondrial
   0.01 CDPdiacylglycerol, yeast-specific + 0.01 Phosphatidylglycerol, yeast-specific -> 0.01 Cardiolipin, yeast-specific + CMP + H+  (mitochondrion)
   Genes: CRD1 [YDL142C]

8. Phosphatidylserine synthase  yeast specific  mitochondrial
   0.01 CDPdiacylglycerol, yeast-specific + L-Serine <-> CMP + H+ + 0.01 phosphatidylserine, yeast-specific  (mitochondrion)
   Genes: CHO1 [YER026C]

9. Phosphatidylserine decarboxylase  yeast specific  mitochondrial
   H+ + 0.01 phosphatidylserine, yeast-specific -> CO2 + 0.01 phosphatidylethanolamine, yeast-specific  (mitochondrion)
   Genes: PSD1 [YNL169C]

10. Ethanolamine kinase, EC 2.7.1.82
   ATP + Ethanolamine -> ADP + Ethanolamine phosphate + H+  (cytosol)
   Genes: EKI1 [YDR147W]

11. Phosphoethanolamine cytidyltransferase, EC 2.7.7.14
   CTP + Ethanolamine phosphate + H+ -> CDPethanolamine + Diphosphate  (cytosol)
   Genes: ECT1 [YGR007W]

12. Ethanolaminephosphotransferase  yeast specific
   0.01 1,2-Diacylglycerol, yeast-specific + CDPethanolamine <-> CMP + H+ + 0.01 phosphatidylethanolamine, yeast-specific  (cytosol)
   Genes: EPT1 [YHR123W]

13. Phosphatidylethanolamine N methyltransferase  yeast specific
   S-Adenosyl-L-methionine + 0.01 phosphatidylethanolamine, yeast-specific -> S-Adenosyl-L-homocysteine + H+ + 0.01 Phosphatidyl-N-methylethanolamine, yeast-specific  (cytosol)
   Genes: CHO2 [YGR157W]

14. Methylene fatty acyl phospholipid synthase  yeast specific
   S-Adenosyl-L-methionine + 0.01 Phosphatidyl-N-methylethanolamine, yeast-specific -> S-Adenosyl-L-homocysteine + H+ + 0.01 Phosphatidyl-N-dimethylethanolamine  (cytosol)
   Genes: OPI3 [YJR073C]

15. Phosphatidyl N methylethanolamine N methyltransferase  yeast specific
   S-Adenosyl-L-methionine + 0.01 Phosphatidyl-N-dimethylethanolamine -> S-Adenosyl-L-homocysteine + H+ + 0.01 Phosphatidylcholine, yeast-specific  (cytosol)
   Genes: OPI3 [YJR073C]

16. Glycerol 3 phosphate acyltransferase  glycerol 3 phosphate   yeast specific
   0.02 Decanoyl-CoA (n-C10:0CoA) + 0.06 Dodecanoyl-CoA (n-C12:0CoA) + Glycerol 3-phosphate + 0.17 Hexadecenoyl-CoA (n-C16:1CoA) + 0.09 Octadecynoyl-CoA (n-C18:2CoA) + 0.24 Octadecenoyl-CoA (n-C18:1CoA) + 0.27 Palmitoyl-CoA (n-C16:0CoA) + 0.05 Stearoyl-CoA (n-C18:0CoA) + 0.1 Tetradecanoyl-CoA (n-C14:0CoA) -> 0.01 1-Acyl-sn-glycerol 3-phosphate + Coenzyme A  (cytosol)
   Genes: GPT2 [YKR067W] or SCT1 [YBL011W]

17. 1 Acyl glycerol 3 phosphate acyltransferase  yeast specific
   0.01 1-Acyl-sn-glycerol 3-phosphate + 0.02 Decanoyl-CoA (n-C10:0CoA) + 0.06 Dodecanoyl-CoA (n-C12:0CoA) + 0.17 Hexadecenoyl-CoA (n-C16:1CoA) + 0.09 Octadecynoyl-CoA (n-C18:2CoA) + 0.24 Octadecenoyl-CoA (n-C18:1CoA) + 0.27 Palmitoyl-CoA (n-C16:0CoA) + 0.05 Stearoyl-CoA (n-C18:0CoA) + 0.1 Tetradecanoyl-CoA (n-C14:0CoA) -> Coenzyme A + 0.01 Phosphatidate, yeast-specific  (cytosol)
   Genes: SLC1 [YDL052C] or unknown gene

18. Diacylglycerol pyrophosphate phosphatase  yeast specific
   H2O + 0.01 Phosphatidate, yeast-specific -> 0.01 1,2-Diacylglycerol, yeast-specific + Phosphate  (cytosol)
   Genes: LPP1 [YDR503C] or DPP1 [YDR284C]

19. CDP Diacylglycerol synthetase  yeast specific
   CTP + H+ + 0.01 Phosphatidate, yeast-specific <-> 0.01 CDPdiacylglycerol, yeast-specific + Diphosphate  (cytosol)
   Genes: CDS1 [YBR029C]

20. Phosphatidylinositol synthase  yeast specific
   0.01 CDPdiacylglycerol, yeast-specific + myo-Inositol -> CMP + H+ + 0.01 phosphatidyl-1D-myo-inositol, yeast-specific  (cytosol)
   Genes: PIS1 [YPR113W]

21. 1 phosphatidylinositol 3 kinase  yeast specific
   ATP + 0.01 phosphatidyl-1D-myo-inositol, yeast-specific -> ADP + H+ + 0.01 phosphatidyl-1D-myo-3-inositol, yeast-specific  (cytosol)
   Genes: TOR2 [YKL203C] or VPS34 [YLR240W] or TOR1 [YJR066W]

22. Phosphatidylinositol 3 phosphate 4 kinase  yeast specific
   ATP + 0.01 phosphatidyl-1D-myo-3-inositol, yeast-specific -> ADP + H+ + 0.01 phosphatidyl-1D-myo-inositol 3,4-bisphosphate, yeast-specific  (cytosol)

23. Phosphatidylinositol 3 phosphate 5 kinase  yeast specfic
   ATP + 0.01 phosphatidyl-1D-myo-3-inositol, yeast-specific -> ADP + H+ + 0.01 1-Phosphatidyl-D-myo-inositol 3,5-bisphosphate, yeast-specific  (cytosol)
   Genes: FAB1 [YFR019W]

24. 1 phosphatidylinositol 3 5 bisphosphate 5 phosphatase  yeast specific
   H2O + 0.01 1-Phosphatidyl-D-myo-inositol 3,5-bisphosphate, yeast-specific -> Phosphate + 0.01 phosphatidyl-1D-myo-3-inositol, yeast-specific  (cytosol)
   Genes: INP52 [YNL106C] or INP53 [YOR109W] or SAC1 [YKL212W]

25. Phosphatidylinositol 4 kinase  yeast specific
   ATP + 0.01 phosphatidyl-1D-myo-inositol, yeast-specific -> ADP + H+ + 0.01 phosphatidyl-1D-myo-4-inositol, yeast specific  (cytosol)
   Genes: PIK1 [YNL267W] or STT4 [YLR305C]

26. Phosphatidylinositol 4 phosphate 5 kinase  yeast specfic
   ATP + 0.01 phosphatidyl-1D-myo-4-inositol, yeast specific -> ADP + H+ + 0.01 1-Phosphatidyl-D-myo-inositol 4,5-bisphosphate, yeast-specific  (cytosol)
   Genes: MSS4 [YDR208W]

27. 1 phosphatidylinositol 4 5 bisphosphate 5 phosphatase  yeast specific
   H2O + 0.01 1-Phosphatidyl-D-myo-inositol 4,5-bisphosphate, yeast-specific -> Phosphate + 0.01 phosphatidyl-1D-myo-4-inositol, yeast specific  (cytosol)
   Genes: INP52 [YNL106C] or INP53 [YOR109W] or INP54 [YOL065C] or INP51 [YIL002C]

28. 1 phosphatidylinositol 4 5 bisphosphate phosphodiesterase  yeast specific
   H2O + 0.01 1-Phosphatidyl-D-myo-inositol 4,5-bisphosphate, yeast-specific -> 0.01 1,2-Diacylglycerol, yeast-specific + H+ + 1D-myo-Inositol 1,4,5-trisphosphate  (cytosol)
   Genes: PLC1 [YPL268W]

29. Phosphatidylserine synthase  yeast specific
   0.01 CDPdiacylglycerol, yeast-specific + L-Serine <-> CMP + H+ + 0.01 phosphatidylserine, yeast-specific  (cytosol)
   Genes: CHO1 [YER026C]

30. Phosphatidate kinase  yeast specific
   ATP + 0.01 Phosphatidate, yeast-specific -> ADP + 0.01 diacylglycerol pyrophosphate, yeast-specific  (cytosol)

31. Lipid phosphate phosphatase  yeast specific
   0.01 diacylglycerol pyrophosphate, yeast-specific + H2O -> H+ + 0.01 Phosphatidate, yeast-specific + Phosphate  (cytosol)
   Genes: DPP1 [YDR284C] or LPP1 [YDR503C]

32. Glycerol 3 phosphate acyltransferase  glycerone phosphate   yeast specific
   0.02 Decanoyl-CoA (n-C10:0CoA) + 0.06 Dodecanoyl-CoA (n-C12:0CoA) + Dihydroxyacetone phosphate + 0.17 Hexadecenoyl-CoA (n-C16:1CoA) + 0.09 Octadecynoyl-CoA (n-C18:2CoA) + 0.24 Octadecenoyl-CoA (n-C18:1CoA) + 0.27 Palmitoyl-CoA (n-C16:0CoA) + 0.05 Stearoyl-CoA (n-C18:0CoA) + 0.1 Tetradecanoyl-CoA (n-C14:0CoA) -> 0.01 1-Acyl-glycerone 3-phosphate, yeast-specific + Coenzyme A  (cytosol)
   Genes: GPT2 [YKR067W] or SCT1 [YBL011W]

33. Acyldihydroxyacetonephosphate reductase  yeast specific
   0.01 1-Acyl-glycerone 3-phosphate, yeast-specific + H+ + Nicotinamide adenine dinucleotide phosphate - reduced -> 0.01 1-Acyl-sn-glycerol 3-phosphate + Nicotinamide adenine dinucleotide phosphate  (cytosol)
   Genes: AYR1 [YIL124W]

34. Lyso phosphatidylcholine acyltransferase acyltransferase  yeast specific
   0.01 1-Acyl-sn-glycerol-3-phosphocholine, yeast-specific + 0.02 Decanoyl-CoA (n-C10:0CoA) + 0.06 Dodecanoyl-CoA (n-C12:0CoA) + 0.17 Hexadecenoyl-CoA (n-C16:1CoA) + 0.09 Octadecynoyl-CoA (n-C18:2CoA) + 0.24 Octadecenoyl-CoA (n-C18:1CoA) + 0.27 Palmitoyl-CoA (n-C16:0CoA) + 0.05 Stearoyl-CoA (n-C18:0CoA) + 0.1 Tetradecanoyl-CoA (n-C14:0CoA) -> Coenzyme A + 0.01 Phosphatidylcholine, yeast-specific  (cytosol)
   Genes: TAZ1 [YPR140W]

35. Inositol 1 4 5 triphosphate 6 kinase  nucleus
   ATP + 1D-myo-Inositol 1,4,5-trisphosphate -> ADP + H+ + 1D-myo-Inositol 1,4,5,6-tetrakisphosphate  (nucleus)
   Genes: ARG82 [YDR173C]

36. Inositol 1 4 5 6  tetrakisphosphate 3 kinase  nucleus
   ATP + 1D-myo-Inositol 1,4,5,6-tetrakisphosphate -> ADP + H+ + 1D-myo-Inositol 1,3,4,5,6-pentakisphosphate  (nucleus)
   Genes: ARG82 [YDR173C]

37. Inositol 1 3 4 5 6 pentakisphosphate 2 kinase  nuclear
   ATP + 1D-myo-Inositol 1,3,4,5,6-pentakisphosphate -> ADP + H+ + myo-Inositol hexakisphosphate  (nucleus)
   Genes: IPK1 [YDR315C]

38. Inositol 1 4 5 trisphosphate 3 kinase  nucleus
   ATP + 1D-myo-Inositol 1,4,5-trisphosphate -> ADP + H+ + 1D-myo-Inositol 1,3,4,5-tetrakisphosphate  (nucleus)
   Genes: ARG82 [YDR173C]

39. Inositol 1 3 4 5 triphosphate 6 kinase  nucleus
   ATP + 1D-myo-Inositol 1,3,4,5-tetrakisphosphate -> ADP + H+ + 1D-myo-Inositol 1,3,4,5,6-pentakisphosphate  (nucleus)
   Genes: ARG82 [YDR173C]

40. Myo Inositol 1 phosphate synthase, EC 5.5.1.4
   D-Glucose 6-phosphate -> 1D-myo-Inositol 1-phosphate  (cytosol)
   Genes: INO1 [YJL153C]

41. Myo-inositol 1-phosphatase, EC 3.1.3.25
   H2O + 1D-myo-Inositol 1-phosphate -> myo-Inositol + Phosphate  (cytosol)
   Genes: INM1 [YHR046C]

42. Phosphatidylinositol 4 kinase  nuclear  yeast specifc
   ATP + 0.01 phosphatidyl-1D-myo-inositol, yeast-specific -> ADP + H+ + 0.01 phosphatidyl-1D-myo-4-inositol, yeast specific  (nucleus)
   Genes: PIK1 [YNL267W]

43. Phosphatidylserine decarboxylase  yeast specific  Golgi
   H+ + 0.01 phosphatidylserine, yeast-specific -> CO2 + 0.01 phosphatidylethanolamine, yeast-specific  (Golgi apparatus)
   Genes: PSD2 [YGR170W]

44. Phosphatidylserine decarboxylase  yeast specific  vacuolar
   H+ + 0.01 phosphatidylserine, yeast-specific -> CO2 + 0.01 phosphatidylethanolamine, yeast-specific  (vacuole)
   Genes: PSD2 [YGR170W]

Genes: AYR1, SLC1, PGS1, PCT1, CKI1, CRD1, CPT1, EPT1, LPP1, DPP1, CDS1, EKI1, GPT2, SCT1, TAZ1, OPI3, IPK1, ARG82, INM1, INO1, ECT1, CHO2, INP52, INP53, SAC1, FAB1, INP54, INP51, PLC1, MSS4, TOR2, VPS34, TOR1, PIK1, STT4, PIS1, PSD2, PSD1, CHO1

Subsystem: Phospholipid Biosynthesis